Path2Models BMID000000140857: genome-scale metabolic model of Lactococcus lactis subsp. lactis (strain IL1403)
Generated automatically from KEGG and MetaCyc with the SuBliMinaL Toolbox for the Path2Models project (PMID 24180668). The file also holds 745 placeholder transport steps without genes, one for each metabolite, which are not listed.

The model has 714 reactions, 1433 metabolites and 437 genes. Metabolites by compartment: intracellular 701, extracellular 699, biomass 33.
The model assigns no subsystems; reactions are grouped by the KEGG pathway of their KEGG reaction, so a group may be only a fragment of its pathway. Arrows are two-way because the pipeline did not curate directions.

Subsystems (reactions, genes):
- Purine metabolism: 66, 53
- Pyrimidine metabolism: 58, 46
- Fatty acid biosynthesis: 42, 13
- Glycolysis / Gluconeogenesis: 34, 39
- Amino sugar and nucleotide sugar metabolism: 31, 29
- Arginine and proline metabolism: 31, 23
- Phenylalanine, tyrosine and tryptophan biosynthesis: 29, 19
- Cysteine and methionine metabolism: 26, 20
- Pyruvate metabolism: 24, 29
- Alanine, aspartate and glutamate metabolism: 24, 22
- Aminoacyl-tRNA biosynthesis: 24, 25
- One carbon pool by folate: 23, 11
- Valine, leucine and isoleucine biosynthesis: 23, 11
- Pentose phosphate pathway: 22, 19
- Glycine, serine and threonine metabolism: 19, 21
- Folate biosynthesis: 19, 7
- Citrate cycle (TCA cycle): 18, 17
- Carbon fixation pathways in prokaryotes: 17, 29
- Methane metabolism: 16, 25
- Fructose and mannose metabolism: 16, 14
- Starch and sucrose metabolism: 16, 17
- Pantothenate and CoA biosynthesis: 16, 15
- Reactions with no subsystem: 15, 27
- Lysine biosynthesis: 15, 14
- Glycerophospholipid metabolism: 15, 14
- Galactose metabolism: 14, 9
- Terpenoid backbone biosynthesis: 14, 15
- Peptidoglycan biosynthesis: 14, 12
- Carbon fixation in photosynthetic organisms: 13, 13
- Valine, leucine and isoleucine degradation: 13, 10
- Butanoate metabolism: 11, 19
- Histidine metabolism: 11, 11
- Biotin metabolism: 10, 9
- Glyoxylate and dicarboxylate metabolism: 9, 11
- Glycerolipid metabolism: 9, 9
- Selenocompound metabolism: 9, 8
- Riboflavin metabolism: 9, 5
- Nicotinate and nicotinamide metabolism: 9, 5
- Pentose and glucuronate interconversions: 8, 7
- Thiamine metabolism: 8, 10
- Vitamin B6 metabolism: 8, 3
- Glutathione metabolism: 7, 7
- Ubiquinone and other terpenoid-quinone biosynthesis: 7, 7
- Nitrogen metabolism: 7, 8
- Propanoate metabolism: 6, 13
- Tyrosine metabolism: 6, 6
- Phenylalanine metabolism: 6, 3
- Taurine and hypotaurine metabolism: 6, 7
- D-Glutamine and D-glutamate metabolism: 6, 6
- Streptomycin biosynthesis: 6, 6
- Biosynthesis of unsaturated fatty acids: 5, 7
- Benzoate degradation: 5, 6
- C5-Branched dibasic acid metabolism: 5, 8
- Porphyrin and chlorophyll metabolism: 5, 4
- Inositol phosphate metabolism: 4, 2
- Sulfur metabolism: 4, 5
- Polyketide sugar unit biosynthesis: 4, 4
- Aminobenzoate degradation: 4, 4
- Fatty acid degradation: 3, 5
- Tryptophan metabolism: 3, 4
- Cyanoamino acid metabolism: 3, 4
- Glucosinolate biosynthesis: 3, 2
- D-Alanine metabolism: 3, 4
- Polycyclic aromatic hydrocarbon degradation: 3, 1
- Synthesis and degradation of ketone bodies: 2, 3
- Novobiocin biosynthesis: 2, 2
- Isoquinoline alkaloid biosynthesis: 2, 1
- Tropane, piperidine and pyridine alkaloid biosynthesis: 2, 1
- Styrene degradation: 2, 1
- Dioxin degradation: 2, 2
- Xylene degradation: 2, 2
- Phosphonate and phosphinate metabolism: 2, 2
- Arachidonic acid metabolism: 2, 1
- Chloroalkane and chloroalkene degradation: 2, 3
- Naphthalene degradation: 2, 3
- Lipoic acid metabolism: 2, 1
- Primary bile acid biosynthesis: 2, 1
- Sphingolipid metabolism: 2, 1
- Glycosphingolipid biosynthesis - ganglio series: 2, 1
- Retinol metabolism: 2, 2
- Glycosaminoglycan degradation: 2, 1
- Fatty acid elongation: 1, 2
- Lysine degradation: 1, 2
- Biosynthesis of siderophore group nonribosomal peptides: 1, 1
- Benzoxazinoid biosynthesis: 1, 1
- Butirosin and neomycin biosynthesis: 1, 1
- Biosynthesis of vancomycin group antibiotics: 1, 1
- Tetracycline biosynthesis: 1, 4
- Aflatoxin biosynthesis: 1, 4
- Zeatin biosynthesis: 1, 1
- beta-Alanine metabolism: 1, 1
- Biosynthesis of ansamycins: 1, 1
- Ethylbenzene degradation: 1, 1

Biomass reaction BIOMASS_REACTION: glycine + L-tyrosine zwitterion + L-aspartate(1-) + L-lysinium(1+) + L-threonine zwitterion + L-isoleucine zwitterion + L-leucine zwitterion + L-valine zwitterion + L-argininium(1+) + L-asparagine zwitterion + glutamate(1-) + L-glutamine zwitterion + L-proline + L-histidine zwitterion + L-alanine zwitterion + L-serine + L-cysteine zwitterion + L-methionine zwitterion + L-phenylalanine + L-tryptophan zwitterion + AMP + GMP(3-) + CMP + UMP(2-) + dAMP + dGMP(2-) + dCMP(2-) + dTMP + glycogen + ATP => ADP + phosphate + biomass